1267754.3 (emmamglass/PATHGENN): Steroid biosynthesis
Organism: Corynebacterium urealyticum DSM 7111
7 reactions and 1 gene.
The model file names no subsystems; reactions are grouped by the subsystem or pathway that their identifiers have in BiGG, VMH, KEGG or MetaCyc, so a group may be only a fragment of its pathway.
The model names genes by KEGG entries, such as mah:MEALZ_3890. These are probably homologs, not this organism's own genes.

1. rxn07319 (rxn07319_c), EC 1.3.1.72
   Isofucosterol + NADPH + H+ <-> Sitosterol + NADP  (cytosol)
   Genes: mah:MEALZ_3890

2. rxn11682 (rxn11682_c), EC 1.3.1.72
   7-Dehydrodesmosterol + NADPH + H+ <-> Provitamin D3 + NADP  (cytosol)
   Genes: mah:MEALZ_3890

3. lanosterol delta24-reductase (rxn02618_c), EC 1.3.1.72
   Lanosterol + NADPH + H+ <-> 24,25-Dihydrolanosterol + NADP  (cytosol)
   Genes: mah:MEALZ_3890

4. RXN66-28 (rxn26890_c), EC 1.3.1.72
   Desmosterol + NADPH + H+ <-> Cholesterol + NADP  (cytosol)
   Genes: mah:MEALZ_3890

5. R07493 (rxn33208_c), EC 1.3.1.72
   24-Methylenecholesterol + NADPH + H+ <-> Campesterol + NADP  (cytosol)
   Genes: mah:MEALZ_3890

6. rxn03007 (rxn03007_c), EC 1.3.1.72
   Zymostenol + NADP <-> Zymosterol + NADPH + H+  (cytosol)
   Genes: mah:MEALZ_3890

7. rxn11681 (rxn11681_c), EC 1.3.1.72
   14-Demethyllanosterol + NADPH + H+ <-> 4,4-Dimethyl-5alpha-cholesta-8-en-3beta-ol + NADP  (cytosol)
   Genes: mah:MEALZ_3890